One subsystem of NT5074 (franciscozorrilla/melanie_screen_GEMs), a genome-scale metabolic model of an organism or community that the file does not name: 134 reactions and 90 genes.
The model file names no subsystems; reactions are grouped by the subsystem or pathway that their identifiers have in BiGG, VMH, KEGG or MetaCyc, so a group may be only a fragment of its pathway.

reaction | equation | compartment | EC | gene rule | PMID
4-amino-4-deoxychorismate synthase | Chorismate + L-Glutamine → 4-amino-4-deoxychorismate + L-Glutamate | cytosol | 2.6.1.85 | NZ_CP050956_1_3140 or NZ_CP050956_1_3644 or (NZ_CP050956_1_3140 and NZ_CP050956_1_3644) | -
4-aminobenzoate synthase | 4-amino-4-deoxychorismate → 4-Aminobenzoate + H+ + Pyruvate | cytosol | 4.1.3.38 | NZ_CP050956_1_147 or NZ_CP050956_1_3643 | -
Dihydropteroate synthase | 4-Aminobenzoate + 6-hydroxymethyl-dihydropterin pyrophosphate → Dihydropteroate + Diphosphate | cytosol | 2.5.1.15 | NZ_CP050956_1_1870 | -
Dihydrofolate synthase | ATP + Dihydropteroate + L-Glutamate → ADP + 7,8-Dihydrofolate + H+ + Phosphate | cytosol | 6.3.2.17 | NZ_CP050956_1_3261 | -
Dihydrofolate reductase | 7,8-Dihydrofolate + H+ + NADPH ⇌ NADP+ + 5,6,7,8-Tetrahydrofolate | cytosol | 1.5.1.3 | NZ_CP050956_1_2263 | -
1-deoxy-D-xylulose 5-phosphate synthase | Glyceraldehyde 3-phosphate + H+ + Pyruvate → CO2 + 1-deoxy-D-xylulose 5-phosphate | cytosol | 2.2.1.7 | NZ_CP050956_1_1136 | -
1-deoxy-D-xylulose reductoisomerase | 1-deoxy-D-xylulose 5-phosphate + H+ + NADPH → 2-C-methyl-D-erythritol 4-phosphate + NADP+ | cytosol | 1.1.1.267 | NZ_CP050956_1_28 | -
2-C-methyl-D-erythritol 4-phosphate cytidylyltransferase | 2-C-methyl-D-erythritol 4-phosphate + CTP + H+ → 4-(cytidine 5'-diphospho)-2-C-methyl-D-erythritol + Diphosphate | cytosol | 2.7.7.60 | NZ_CP050956_1_1182 | -
4-(cytidine 5'-diphospho)-2-C-methyl-D-erythritol kinase | 4-(cytidine 5'-diphospho)-2-C-methyl-D-erythritol + ATP → 2-phospho-4-(cytidine 5'-diphospho)-2-C-methyl-D-erythritol + ADP + H+ | cytosol | 2.7.1.148 | NZ_CP050956_1_3255 | -
2-C-methyl-D-erythritol 2,4-cyclodiphosphate synthase | 2-phospho-4-(cytidine 5'-diphospho)-2-C-methyl-D-erythritol → 2-C-methyl-D-erythritol 2,4-cyclodiphosphate + CMP | cytosol | 4.6.1.12 | NZ_CP050956_1_1044 | -
2C-methyl-D-erythritol 2,4 cyclodiphosphate dehydratase | 2-C-methyl-D-erythritol 2,4-cyclodiphosphate + 2 Flavodoxin reduced + H+ → 2 Flavodoxin semi oxidized + 1-hydroxy-2-methyl-2-(E)-butenyl 4-diphosphate + H2O | cytosol | - | NZ_CP050956_1_1910 | -
1-hydroxy-2-methyl-2-(E)-butenyl 4-diphosphate reductase (dmpp) | H+ + 1-hydroxy-2-methyl-2-(E)-butenyl 4-diphosphate + NADH → Dimethylallyl diphosphate + H2O + NAD+ | cytosol | 1.17.1.2 | NZ_CP050956_1_1091 or NZ_CP050956_1_2255 | -
Dimethylallyltranstransferase | Dimethylallyl diphosphate + Isopentenyl diphosphate → Geranyl diphosphate + Diphosphate | cytosol | 2.5.1.1 | NZ_CP050956_1_1443 or NZ_CP050956_1_2251 | -
Geranyltranstransferase | Geranyl diphosphate + Isopentenyl diphosphate → Farnesyl diphosphate + Diphosphate | cytosol | 2.5.1.10 | NZ_CP050956_1_1443 or NZ_CP050956_1_2251 | -
Octaprenyl pyrophosphate synthase | Farnesyl diphosphate + 5 Isopentenyl diphosphate → All-trans-Octaprenyl diphosphate + 5 Diphosphate | cytosol | 2.5.1.90 | NZ_CP050956_1_1443 | -
1,4-dihydroxy-2-naphthoate octaprenyltransferase | 1,4-Dihydroxy-2-naphthoate + All-trans-Octaprenyl diphosphate → 2-Demethylmenaquinone 8 + CO2 + H+ + Diphosphate | cytosol | - | NZ_CP050956_1_4122 | -
1,4-dihydroxy-2-naphthoate octaprenyltransferase | 1,4-Dihydroxy-2-naphthoate + H+ + All-trans-Octaprenyl diphosphate → 2-Demethylmenaquinol 8 + CO2 + Diphosphate | cytosol | 2.5.1.74 | NZ_CP050956_1_4122 | -
S-adenosylmethione:2-demthylmenaquinole methyltransferase (menaquinone 8) | 2-Demethylmenaquinol 8 + S-Adenosyl-L-methionine → S-Adenosyl-L-homocysteine + H+ + Menaquinol 8 | cytosol | 2.1.1.163 | NZ_CP050956_1_337 or NZ_CP050956_1_3740 | -
Undecaprenyl diphosphate synthase | Farnesyl diphosphate + 8 Isopentenyl diphosphate → 8 Diphosphate + Undecaprenyl diphosphate | cytosol | 2.5.1, 2.5.1.31, 2.5.1. | NZ_CP050956_1_2221 | -
Isopentenyl-diphosphate D-isomerase | Isopentenyl diphosphate ⇌ Dimethylallyl diphosphate | cytosol | 5.3.3.2 | NZ_CP050956_1_3001 | -
1-hydroxy-2-methyl-2-(E)-butenyl 4-diphosphate reductase (ipdp) | H+ + 1-hydroxy-2-methyl-2-(E)-butenyl 4-diphosphate + NADH → H2O + Isopentenyl diphosphate + NAD+ | cytosol | 1.17.1.2 | NZ_CP050956_1_1091 or NZ_CP050956_1_2255 | -
Pyridoxine 5'-phosphate synthase | 1-deoxy-D-xylulose 5-phosphate + NAD+ + O-Phospho-4-hydroxy-L-threonine → CO2 + H+ + 2 H2O + NADH + Pyridoxine 5'-phosphate + Phosphate | cytosol | - | NZ_CP050956_1_2710 or NZ_CP050956_1_4115 or (NZ_CP050956_1_2710 and NZ_CP050956_1_4115) | -
Pyridoxine 5'-phosphate oxidase (anaerboic | NAD+ + Pyridoxine 5'-phosphate → H+ + NADH + Pyridoxal 5'-phosphate | cytosol | - | - | -
D-alanine transaminase | D-Alanine + Pyridoxal 5'-phosphate → Pyridoxamine 5'-phosphate + Pyruvate | cytosol | - | NZ_CP050956_1_3752 | -
Hypothetical enyme | H2O + Pyridoxamine 5'-phosphate → Phosphate + Pyridoxamine | cytosol | 3.1.3.74 | - | -
Pyridoxamine kinase | ATP + Pyridoxamine → ADP + H+ + Pyridoxamine 5'-phosphate | cytosol | 2.7.1.35 | NZ_CP050956_1_2965 | -
Pyridoxamine 5'-phosphate oxidase | H2O + O2 + Pyridoxamine 5'-phosphate → Hydrogen peroxide + Ammonium + Pyridoxal 5'-phosphate | cytosol | 1.4.3.5 | - | -
Alanine transaminase | L-Alanine + Pyridoxal 5'-phosphate → Pyridoxamine 5'-phosphate + Pyruvate | cytosol | - | NZ_CP050956_1_3752 | -
Pyridoxal 5-phosphate phosphatase | H2O + Pyridoxal 5'-phosphate → Phosphate + Pyridoxal | cytosol | 3.1.3.74 | NZ_CP050956_1_2908 or NZ_CP050956_1_3589 or NZ_CP050956_1_3603 | -
Pyridoxal kinase | ATP + Pyridoxal → ADP + H+ + Pyridoxal 5'-phosphate | cytosol | 2.7.1.35 | NZ_CP050956_1_2965 | -
Pyridoxine 5'-phosphate oxidase | O2 + Pyridoxine 5'-phosphate → Hydrogen peroxide + Pyridoxal 5'-phosphate | cytosol | 1.4.3.5 | - | -
Pyridoxine 5-phosphate phosphatase | H2O + Pyridoxine 5'-phosphate → Phosphate + Pyridoxine | cytosol | 3.1.3.74 | NZ_CP050956_1_3589 or NZ_CP050956_1_3603 | -
Pyridoxine kinase | ATP + Pyridoxine → ADP + H+ + Pyridoxine 5'-phosphate | cytosol | 2.7.1.35 | NZ_CP050956_1_2965 | -
Thiazole phosphate synthesis | ATP + L-Cysteine + 1-deoxy-D-xylulose 5-phosphate + L-Tyrosine → 4-Methyl-5-(2-phosphoethyl)-thiazole + L-Alanine + AMP + CO2 + H+ + H2O + Diphosphate + 4-Hydroxy-benzyl alcohol | cytosol | - | NZ_CP050956_1_1367 or NZ_CP050956_1_4119 | -
Thiamine-phosphate diphosphorylase | 2-Methyl-4-amino-5-hydroxymethylpyrimidine diphosphate + 4-Methyl-5-(2-phosphoethyl)-thiazole + H+ → Diphosphate + Thiamin monophosphate | cytosol | 2.5.1.3 | NZ_CP050956_1_3520 or NZ_CP050956_1_3522 | -
Thiamine-phosphate kinase | ATP + Thiamin monophosphate → ADP + Thiamine diphosphate | cytosol | 2.7.4.16 | NZ_CP050956_1_2491 | -
Acidphosphatase | 2 H2O + Thiamine diphosphate → H+ + 2 Phosphate + Thiamin | cytosol | 3.1.3.2 | - | -
Thiazole phosphate synthesis | ATP + Dehydroglycine + 1-deoxy-D-xylulose 5-phosphate + H+ + IscS with bound sulfur + NADPH → 4-Methyl-5-(2-phosphoethyl)-thiazole + AMP + CO2 + 2 H2O + IscS sulfur acceptor protein + NADP+ + Diphosphate | cytosol | - | - | -
ISC Cysteine desulfuration | L-Cysteine + IscS sulfur acceptor protein → L-Alanine + IscS with bound sulfur | cytosol | - | - | -
Glutamyl-tRNA synthetase | ATP + L-Glutamate + TRNA (Glu) → AMP + L-Glutamyl-tRNA(Glu) + Diphosphate | cytosol | 6.1.1.24 | NZ_CP050956_1_755 | -
Glutamyl-tRNA reductase | L-Glutamyl-tRNA(Glu) + H+ + NADPH → L-Glutamate 1-semialdehyde + NADP+ + TRNA (Glu) | cytosol | 1.2.1.70 | - | -
Glutamate-1-semialdehyde aminotransferase | L-Glutamate 1-semialdehyde ⇌ 5-Amino-4-oxopentanoate | cytosol | 5.4.3.8 | - | -
Porphobilinogen synthase | 2 5-Amino-4-oxopentanoate → H+ + 2 H2O + Porphobilinogen | cytosol | 4.2.1.24 | - | -
Hydroxymethylbilane synthase | H2O + 4 Porphobilinogen → Hydroxymethylbilane + 4 Ammonium | cytosol | 4.3.1.8 | - | -
Uroporphyrinogen-III synthase | Hydroxymethylbilane → H2O + Uroporphyrinogen III | cytosol | 4.2.1.75 | - | -
Uroporphyrinogen decarboxylase (uroporphyrinogen III) | 4 H+ + Uroporphyrinogen III → 4 CO2 + Coproporphyrinogen III | cytosol | 4.1.1.37 | - | -
Coproporphyrinogen oxidase (O2 required) | Coproporphyrinogen III + 2 H+ + O2 → 2 CO2 + 2 H2O + Protoporphyrinogen IX | cytosol | 1.3.3.3 | NZ_CP050956_1_2276 | -
Protoporphyrinogen oxidase (aerobic) | 1.5 O2 + Protoporphyrinogen IX → 3 H2O + Protoporphyrin | cytosol | 1.3.3.4 | NZ_CP050956_1_2217 | -
Ferrochelatase | Fe2+ + Protoporphyrin → 2 H+ + Protoheme | cytosol | 4.99.1.1 | - | -
FCLT2 | Protoporphyrin + Iron(II) mycobactin T → 2 H+ + Protoheme + Mycobactin T | cytosol | - | - | -
O-Phospho-4-hydroxy-L-threonine:2-oxoglutarate aminotransferase | L-Glutamate + 2-Oxo-3-hydroxy-4-phosphobutanoate ⇌ 2-Oxoglutarate + O-Phospho-4-hydroxy-L-threonine | cytosol | 2.6.1.52 | NZ_CP050956_1_4215 | -
4-Hydroxy-L-threonine synthase | H2O + O-Phospho-4-hydroxy-L-threonine → 4-Hydroxy-L-threonine + Phosphate | cytosol | 4.2.3.1 | NZ_CP050956_1_2771 | -
4-Hydroxy-L-threonine kinase | 4-Hydroxy-L-threonine + ATP → ADP + H+ + O-Phospho-4-hydroxy-L-threonine | cytosol | 2.7.1 | - | -
4-amino-2-methyl-5-phosphomethylpyrimidine synthetase | 5-amino-1-(5-phospho-D-ribosyl)imidazole + H2O → 4-Amino-2-methyl-5-phosphomethylpyrimidine + 2 Formate + 4 H+ | cytosol | - | NZ_CP050956_1_3519 | -
Phosphomethylpyrimidine kinase | 4-Amino-2-methyl-5-phosphomethylpyrimidine + ATP → 2-Methyl-4-amino-5-hydroxymethylpyrimidine diphosphate + ADP | cytosol | 2.7.4.7 | NZ_CP050956_1_3522 | -
2-Methyl-4-amino-5-hydroxymethylpyrimidine diphosphatase | 2-Methyl-4-amino-5-hydroxymethylpyrimidine diphosphate + H2O → 4-Amino-2-methyl-5-phosphomethylpyrimidine + H+ + Phosphate | cytosol | - | NZ_CP050956_1_2908 | -
4-amino-2-methyl-5-phosphomethylpyrimidine synthetase | 5-amino-1-(5-phospho-D-ribosyl)imidazole + H2O + NAD+ → 4-Amino-2-methyl-5-phosphomethylpyrimidine + 2 Formate + 3 H+ + NADH | cytosol | - | NZ_CP050956_1_3519 | -
Aspartate 1-decarboxylase | L-Aspartate + H+ → Beta-Alanine + CO2 | cytosol | 4.1.1.15 | NZ_CP050956_1_2736 | -
Pantothenate synthase | Beta-Alanine + ATP + (R)-Pantoate → AMP + H+ + (R)-Pantothenate + Diphosphate | cytosol | 6.3.2.1 | NZ_CP050956_1_2735 | -
Pantothenate kinase | ATP + (R)-Pantothenate → D-4'-Phosphopantothenate + ADP + H+ | cytosol | 2.7.1.33 | NZ_CP050956_1_2702 or NZ_CP050956_1_3313 or NZ_CP050956_1_760 | -
Phosphopantothenate-cysteine ligase | D-4'-Phosphopantothenate + CTP + L-Cysteine → N-((R)-4-Phosphopantothenoyl)-L-cysteine + CMP + H+ + Diphosphate | cytosol | 6.3.2.5 | NZ_CP050956_1_3238 | -
Phosphopantothenoylcysteine decarboxylase | N-((R)-4-Phosphopantothenoyl)-L-cysteine + H+ → CO2 + Pantetheine 4'-phosphate | cytosol | 4.1.1.36 | NZ_CP050956_1_3238 | -
Pantetheine-phosphate adenylyltransferase | ATP + H+ + Pantetheine 4'-phosphate → Dephospho-CoA + Diphosphate | cytosol | 2.7.7.3 | NZ_CP050956_1_1833 | -
Dephospho-CoA kinase | ATP + Dephospho-CoA → ADP + CoA + H+ | cytosol | 2.7.1.24 | NZ_CP050956_1_211 | -
L-aspartate oxidase | L-Aspartate + Ubiquinone-8 → H+ + Iminoaspartate + Ubiquinol-8 | cytosol | - | NZ_CP050956_1_1504 | -
Quinolinate synthase | Dihydroxyacetone phosphate + Iminoaspartate → 2 H2O + Phosphate + Quinolinate | cytosol | 2.5.1.72 | NZ_CP050956_1_1483 | -
Nicotinate-nucleotide diphosphorylase (carboxylating) | 2 H+ + 5-Phospho-alpha-D-ribose 1-diphosphate + Quinolinate → CO2 + Nicotinate D-ribonucleotide + Diphosphate | cytosol | 2.4.2.19 | NZ_CP050956_1_469 | -
L-aspartate oxidase | L-Aspartate + Menaquinone 8 → H+ + Iminoaspartate + Menaquinol 8 | cytosol | - | NZ_CP050956_1_1504 | -
L-aspartate oxidase | L-Aspartate + Fumarate → H+ + Iminoaspartate + Succinate | cytosol | 1.5.99 | NZ_CP050956_1_1504 | -
L-aspartate oxidase | L-Aspartate + O2 → H+ + Hydrogen peroxide + Iminoaspartate | cytosol | 1.4.3.16 | NZ_CP050956_1_1504 | -
Biotin synthase | Dethiobiotin + 2 Sulfur ⇌ Biotin + Hydrogen sulfide | cytosol | 2.8.1.6 | - | -
Biotin synthase | S-Adenosyl-L-methionine + Dethiobiotin + Sulfur → Biotin + 5'-Deoxyadenosine + H+ + L-Methionine | cytosol | 2.8.1.6 | NZ_CP050956_1_263 | -
5'-deoxyadenosine nuclosidase | 5'-Deoxyadenosine + H2O → 5'-deoxyribose + Adenine | cytosol | - | - | -
3,4-Dihydroxy-2-butanone-4-phosphate synthase | D-Ribulose 5-phosphate → 3,4-dihydroxy-2-butanone 4-phosphate + Formate + H+ | cytosol | 4.1.99.12 | NZ_CP050956_1_2011 | -
Riboflavin synthase | 4-(1-D-Ribitylamino)-5-aminouracil + 3,4-dihydroxy-2-butanone 4-phosphate → 6,7-Dimethyl-8-(1-D-ribityl)lumazine + 2 H2O + Phosphate | cytosol | 2.5.1.78 | NZ_CP050956_1_2722 or NZ_CP050956_1_2881 or (NZ_CP050956_1_2722 and NZ_CP050956_1_2881) | -
Riboflavin synthase | 2 6,7-Dimethyl-8-(1-D-ribityl)lumazine → 4-(1-D-Ribitylamino)-5-aminouracil + Riboflavin | cytosol | 2.5.1.9 | NZ_CP050956_1_2722 or NZ_CP050956_1_2881 or (NZ_CP050956_1_2722 and NZ_CP050956_1_2881) | -
Flavin reductase | H+ + NADPH + Riboflavin → NADP+ + Reduced riboflavin | cytosol | 1.5.1.41 | - | -
Flavin reductase (NAD) | H+ + NADH + Riboflavin → NAD+ + Reduced riboflavin | cytosol | 1.5.1.41 | - | -
Riboflavin kinase | ATP + Riboflavin → ADP + FMN + H+ | cytosol | 2.7.1.26 | NZ_CP050956_1_1588 | -
FMN adenylyltransferase | ATP + FMN + H+ → FAD + Diphosphate | cytosol | 2.7.7.2 | NZ_CP050956_1_1588 | -
FMN reductase | FMN + H+ + NADH → Reduced FMN + NAD+ | cytosol | 1.5.1.42 | NZ_CP050956_1_2863 | -
2,3-dihydroxybenzoylserine hydrolase | 2,3-dihydroxybenzoylserine + H2O → 2,3-Dihydroxybenzoate + L-Serine | cytosol | - | - | -
2,3-dihydroxybenzoate adenylate synthase | 2,3-Dihydroxybenzoate + ATP + H+ → (2,3-Dihydroxybenzoyl)adenylate + Diphosphate | cytosol | 2.7.7.58 | - | -
Enterochelin synthase | 3 (2,3-Dihydroxybenzoyl)adenylate + 3 L-seryl-AMP → 6 AMP + Enterochelin + 9 H+ | cytosol | - | - | -
(L-seryl)adenylate synthase | ATP + H+ + L-Serine ⇌ Diphosphate + L-seryl-AMP | cytosol | - | - | -
2 3 dihydroxybenzoylserine hydrolase | 2,3-dihydroxybenzoylserine + H2O → 2,3-Dihydroxybenzoate + H+ + L-Serine | cytosol | - | - | -
Erythrose 4-phosphate dehydrogenase | D-Erythrose 4-phosphate + H2O + NAD+ ⇌ 4-Phospho-D-erythronate + 2 H+ + NADH | cytosol | 1.2.1.72 | NZ_CP050956_1_2802 | -
Erythronate 4-phosphate (4per) dehydrogenase | 4-Phospho-D-erythronate + NAD+ ⇌ H+ + NADH + 2-Oxo-3-hydroxy-4-phosphobutanoate | cytosol | 1.1.1.290 | NZ_CP050956_1_1312 or NZ_CP050956_1_4214 | -
GDP diphosphokinase | ATP + GDP → AMP + H+ + Guanosine 3',5'-bis(diphosphate) | cytosol | 2.7.6.5 | NZ_CP050956_1_1020 | -
Guanosine-3',5'-bis(diphosphate) 3'-diphosphatase | H2O + Guanosine 3',5'-bis(diphosphate) → GDP + Diphosphate | cytosol | 3.1.7.2 | NZ_CP050956_1_1020 or NZ_CP050956_1_2307 | -
Glutathione oxidoreductase | Oxidized glutathione + H+ + NADPH ⇌ 2 Reduced glutathione + NADP+ | cytosol | 1.8.1.7 | NZ_CP050956_1_3189 | -
Formaldehyde glutathione ligase (spontaneous) | Formaldehyde + Reduced glutathione ⇌ Hydroxymethylglutathione | cytosol | 4.4.1.22 | none (spontaneous) | -
Formaldehyde dehydrogenase | Hydroxymethylglutathione + NAD+ ⇌ S-Formylglutathione + H+ + NADH | cytosol | 1.1.1, 1.1.1.284 | - | -
S-Formylglutathione hydralase | S-Formylglutathione + H2O → Formate + Reduced glutathione + H+ | cytosol | 3.1.2.12 | NZ_CP050956_1_1627 | -
Glutathione hydralase (periplasmic) | Reduced glutathione + H2O → Cys-Gly + L-Glutamate | periplasm | 3.4.19, 3.4.19.13 | - | -
GTP cyclohydrolase I | GTP + H2O → 2-Amino-4-hydroxy-6-(erythro-1,2,3-trihydroxypropyl)dihydropteridine triphosphate + Formate + H+ | cytosol | 3.5.4.16 | NZ_CP050956_1_1175 or NZ_CP050956_1_2401 | -
Dihydroneopterin triphosphate pyrophosphatase | 2-Amino-4-hydroxy-6-(erythro-1,2,3-trihydroxypropyl)dihydropteridine triphosphate + H2O → Dihydroneopterin monophosphate + H+ + Diphosphate | cytosol | 3.6.1.67 | NZ_CP050956_1_863 | -
Dihydroneopterin monophosphate dephosphorylase | Dihydroneopterin monophosphate + H2O → Dihydroneopterin + Phosphate | cytosol | 3.6.1.- | NZ_CP050956_1_863 | -
Dihydroneopterin aldolase reversible | Dihydroneopterin ⇌ 6-hydroxymethyl dihydropterin + Glycolaldehyde | cytosol | 4.1.2.25 | NZ_CP050956_1_1463 or NZ_CP050956_1_2518 | -
6-hydroxymethyl-dihydropterin pyrophosphokinase | 6-hydroxymethyl dihydropterin + ATP → 6-hydroxymethyl-dihydropterin pyrophosphate + AMP + H+ | cytosol | 2.7.6.3 | NZ_CP050956_1_874 | -
GTP cyclohydrolase II (25drapp) | GTP + 3 H2O → 2,5-Diamino-6-(ribosylamino)-4-(3H)-pyrimidinone 5'-phosphate + Formate + 2 H+ + Diphosphate | cytosol | 3.5.4.25 | NZ_CP050956_1_2011 | -
Diaminohydroxyphosphoribosylaminopryrimidine deaminase (25drapp) | 2,5-Diamino-6-(ribosylamino)-4-(3H)-pyrimidinone 5'-phosphate + H+ + H2O → 5-Amino-6-(5'-phosphoribosylamino)uracil + Ammonium | cytosol | 3.5.4.26 | NZ_CP050956_1_2218 | -
5-amino-6-(5-phosphoribosylamino)uracil reductase | 5-Amino-6-(5'-phosphoribosylamino)uracil + H+ + NADPH → 5-Amino-6-(5'-phosphoribitylamino)uracil + NADP+ | cytosol | 1.1.1.193 | NZ_CP050956_1_2218 or NZ_CP050956_1_2722 | -
Pyrimidine phosphatase | 5-Amino-6-(5'-phosphoribitylamino)uracil + H2O → 4-(1-D-Ribitylamino)-5-aminouracil + Phosphate | cytosol | 3.1.3.- | NZ_CP050956_1_2722 | -
GTP diphosphokinase | ATP + GTP → AMP + Guanosine 3'-diphosphate 5'-triphosphate + H+ | cytosol | 2.7.6.5 | NZ_CP050956_1_1020 or NZ_CP050956_1_435 | -
Guanosine 3'-diphosphate 5'-triphosphate 3'-diphosphatase | Guanosine 3'-diphosphate 5'-triphosphate + H2O → GTP + Diphosphate | cytosol | 3.1.7.2 | NZ_CP050956_1_1020 or NZ_CP050956_1_2307 | -
Hydroxyethylthiazole kinase | 4-Methyl-5-(2-hydroxyethyl)-thiazole + ATP → 4-Methyl-5-(2-phosphoethyl)-thiazole + ADP + H+ | cytosol | 2.7.1.50 | - | -
Hydroxymethylpyrimidine kinase (ATP) | 4-Amino-5-hydroxymethyl-2-methylpyrimidine + ATP → 4-Amino-2-methyl-5-phosphomethylpyrimidine + ADP + H+ | cytosol | 2.7.1.49 | NZ_CP050956_1_2965 or NZ_CP050956_1_3522 | -
Isochorismate synthase | Chorismate ⇌ Isochorismate | cytosol | 5.4.4.2 | NZ_CP050956_1_3604 | -
Lipoate-ATP adenylate transferase | ATP + Lipoate → Lipoyl-AMP + Diphosphate | cytosol | 2.7.7.63 | NZ_CP050956_1_3229 | -
Lipoyl-adenylate protein ligase | Lipoyl-AMP → AMP + Lipoate (protein bound) | cytosol | - | NZ_CP050956_1_3229 | -
Lipoyl(octanoyl) transferase | H+ + Octanoyl-ACP (n-C8:0ACP) → Acyl carrier protein + Octanoate (protein bound) | cytosol | - | NZ_CP050956_1_4190 | -
Lipoate synthase | [4Fe-4S] iron-sulfur cluster + 2 S-Adenosyl-L-methionine + H+ + NAD+ + Octanoate (protein bound) → [2Fe-2S] iron-sulfur cluster + 2 5'-Deoxyadenosine + 2 Fe2+ + Lipoate (protein bound) + 2 L-Methionine + NADH | cytosol | - | NZ_CP050956_1_704 | -
Biotin synthase | [2Fe-2S] iron-sulfur cluster + S-Adenosyl-L-methionine + Dethiobiotin → [2Fe-1S] desulfurated iron-sulfur cluster + Biotin + 5'-Deoxyadenosine + H+ + L-Methionine | cytosol | - | NZ_CP050956_1_263 | -
SUF [2Fe-2S] regeneration | [2Fe-1S] desulfurated iron-sulfur cluster + ATP + H2O + SufBCD scaffold complex + SufSE with bound sulfur → ADP + 5 H+ + Phosphate + SufBCD with bound [2Fe-2S] cluster + SufSE sulfur acceptor complex | cytosol | - | (NZ_CP050956_1_2072 and NZ_CP050956_1_2073 and NZ_CP050956_1_2081) or (NZ_CP050956_1_2071 and NZ_CP050956_1_2072 and NZ_CP050956_1_2073 and NZ_CP050956_1_2081) or (NZ_CP050956_1_2072 and NZ_CP050956_1_2073 and NZ_CP050956_1_2078 and NZ_CP050956_1_2081) or (NZ_CP050956_1_2071 and NZ_CP050956_1_2072 and NZ_CP050956_1_2073 and NZ_CP050956_1_2078 and NZ_CP050956_1_2081) | -
SUF [2Fe-2S] Synthesis II | ATP + FADH2 + 2 Fe2+ + H2O + SufBCD with bound [2Fe-2S] cluster + 2 SufSE with bound sulfur → ADP + FAD + 7 H+ + Phosphate + SufBCD with two bound [2Fe-2S] clusters + 2 SufSE sulfur acceptor complex | cytosol | - | (NZ_CP050956_1_2072 and NZ_CP050956_1_2073 and NZ_CP050956_1_2081) or (NZ_CP050956_1_2071 and NZ_CP050956_1_2072 and NZ_CP050956_1_2073 and NZ_CP050956_1_2081) or (NZ_CP050956_1_2072 and NZ_CP050956_1_2073 and NZ_CP050956_1_2078 and NZ_CP050956_1_2081) or (NZ_CP050956_1_2071 and NZ_CP050956_1_2072 and NZ_CP050956_1_2073 and NZ_CP050956_1_2078 and NZ_CP050956_1_2081) | -
SUF [4Fe-4S] Reduction | FADH2 + 2 H+ + SufBCD with two bound [2Fe-2S] clusters → FAD + SufBCD with bound [4Fe-4S] cluster | cytosol | - | (NZ_CP050956_1_2072 and NZ_CP050956_1_2073) or (NZ_CP050956_1_2071 and NZ_CP050956_1_2072 and NZ_CP050956_1_2073) | -
SUF [4Fe-4S] Transfer | 4 H+ + SufBCD with bound [4Fe-4S] cluster → [4Fe-4S] iron-sulfur cluster + SufBCD scaffold complex | cytosol | - | NZ_CP050956_1_2071 and NZ_CP050956_1_2072 and NZ_CP050956_1_2073 | -
SUF Cysteine desulfuration | L-Cysteine + SufSE sulfur acceptor complex → L-Alanine + SufSE with bound sulfur | cytosol | - | NZ_CP050956_1_2081 or (NZ_CP050956_1_2078 and NZ_CP050956_1_2081) | -
SUF [2Fe-2S] Transfer | 4 H+ + SufBCD with bound [2Fe-2S] cluster → [2Fe-2S] iron-sulfur cluster + SufBCD scaffold complex | cytosol | - | NZ_CP050956_1_2071 and NZ_CP050956_1_2072 and NZ_CP050956_1_2073 | -
3-methyl-2-oxobutanoate hydroxymethyltransferase | 3-Methyl-2-oxobutanoate + H2O + 5,10-Methylenetetrahydrofolate → 2-Dehydropantoate + 5,6,7,8-Tetrahydrofolate | cytosol | 2.1.2.11 | NZ_CP050956_1_3310 | -
2-dehydropantoate 2-reductase | 2-Dehydropantoate + H+ + NADPH → NADP+ + (R)-Pantoate | cytosol | 1.1.1.169 | NZ_CP050956_1_2964 | -
NAD diphosphatase | H2O + NAD+ → AMP + 2 H+ + NMN | cytosol | 3.6.1.9 | NZ_CP050956_1_1995 or NZ_CP050956_1_3301 | -
Nicotinamide-nucleotide adenylyltransferase | ATP + H+ + NMN → NAD+ + Diphosphate | cytosol | 2.7.7.18 | NZ_CP050956_1_2678 | -
NAD kinase | ATP + NAD+ → ADP + H+ + NADP+ | cytosol | 2.7.1.23 | NZ_CP050956_1_4113 | -
NAD nucleosidase | H2O + NAD+ → ADPribose + H+ + Nicotinamide | cytosol | 3.5.1.- | - | -
Nicotinamidase | H2O + Nicotinamide → Nicotinate + Ammonium | cytosol | 3.5.1.19 | - | -
NAD synthase (nh3) | ATP + Deamino-NAD+ + Ammonium → AMP + H+ + NAD+ + Diphosphate | cytosol | 6.3.1.5 | NZ_CP050956_1_2845 | -
Octanoate non-lipoylated apo domain ligase | ATP + H+ + Octanoate (n-C8:0) → AMP + Octanoate (protein bound) + Diphosphate | cytosol | - | NZ_CP050956_1_3229 | -
Ribosylnicotinamide kinase | ATP + N Ribosylnicotinamide C11H15N2O5 → ADP + H+ + NMN | cytosol | 2.7.1.22 | - | -
O-succinylbenzoate-CoA synthase | 2-Succinyl-6-hydroxy-2,4-cyclohexadiene-1-carboxylate → H2O + O-Succinylbenzoate | cytosol | 4.2.1.113 | NZ_CP050956_1_3607 | -
O-succinylbenzoate-CoA ligase | ATP + CoA + O-Succinylbenzoate → AMP + Diphosphate + O-Succinylbenzoyl-CoA | cytosol | 6.2.1.26 | - | -
Naphthoate synthase | O-Succinylbenzoyl-CoA → CoA + 1,4-Dihydroxy-2-naphthoate | cytosol | 4.1.3.36 | NZ_CP050956_1_3606 | -
Tyrosine lyase | S-Adenosyl-L-methionine + NADPH + L-Tyrosine → P-Cresol + 5'-Deoxyadenosine + Dehydroglycine + H+ + L-Methionine + NADP+ | cytosol | 4.1.99.19 | - | -

Subsystem: Cofactor and Prosthetic Group Biosynthesis